One subsystem of AGORA2 Escherichia coli O104 H4 str 11 4632 C5, a genome-scale metabolic model of Escherichia coli O104 H4 str 11 4632 C5, version 2.01: 12 reactions and 24 genes.

1. Alanyl Aminopeptidase (Cys-Gly), EC 3.4.11.1, 3.4.11.2, 3.4.11.23, 3.4.13.-, 3.4.13.18
   L-cysteinylglycine + H2O -> L-cysteine + Glycine  (cytosol)
   Genes: (WP_001018194.1 or EUOG_RS16405) or EUOG_RS17920 or EUOG_RS03600 or EUOG_RS12415 or EUOG_RS15935 or EUOG_RS12940 or (WP_000133582.1 or EUOG_RS02945) or (EUOG_RS12940 or EUOG_RS17545)

2. Gamma-Glutamylcysteine Synthetase, EC 6.3.2.2
   ATP + L-cysteine + L-glutamate -> ADP + gamma-L-Glutamyl-L-cysteine + H+ + phosphate  (cytosol)
   Genes: WP_000611800.1 or EUOG_RS02265 or WP_001130707.1

3. Glutathione Synthetase, EC 6.3.2.3
   ATP + gamma-L-Glutamyl-L-cysteine + Glycine -> ADP + Reduced glutathione + H+ + phosphate  (cytosol)
   Genes: WP_000593273.1 or EUOG_RS00910

4. Glutathione: 15-HPETE oxidoreductase
   15(S)-HPETE(1-) + 2 Reduced glutathione <-> Oxidized glutathione + H2O + (15S)-15-Hydroxy-5,8,11-cis-13-trans-eicosatetraenoate  (cytosol)
   Genes: EUOG_RS07650 or WP_001154183.1

5. glutathione disulfide reductase, EC 1.8.1.7
   2 Reduced glutathione + NADP+ <-> Oxidized glutathione + H+ + NADPH  (cytosol)
   Genes: EUOG_RS22230 or WP_000160808.1

6. Glutathione Peroxidase, EC 1.11.1.9
   2 Reduced glutathione + Hydrogen peroxide -> Oxidized glutathione + 2 H2O  (cytosol)
   Genes: (WP_001154183.1 or EUOG_RS07650) or (WP_001154183.1 or EUOG_RS07650)

7. Glutathione:poly(4-glutamyl-cysteinyl)glycine 4-glutamylcysteinyltransferase
   (gamma-Glutamylcysteine)n-glycine + Reduced glutathione <-> [Glu(-Cys)]n+1-Gly + Glycine  (cytosol)
   Genes: WP_000595090.1

8. 5-Oxoproline Amidohydrolase (ATP-Hydrolysing) (Ir), EC 3.5.2.9
   5-oxoprolinate + ATP + 2 H2O -> ADP + L-glutamate + H+ + phosphate  (cytosol)
   Genes: WP_000105559.1 or EUOG_RS00955

9. (5-Glutamyl)-peptide:amino-acid 5-glutamyltransferase, EC 2.3.2.2
   L-3-Cyanoalanine + L-glutamate + H+ <-> gamma-Glutamyl-beta-cyanoalanine + H2O  (cytosol)
   Genes: EUOG_RS22620

10. (5-Glutamyl)-peptide:amino-acid 5-glutamyltransferase, EC 2.3.2.2
   L-3-Cyanoalanine + L-glutamate + 2 H+ -> gamma-Glutamyl-3-aminopropiononitrile + CO2 + H2O  (cytosol)
   Genes: EUOG_RS22620

11. Gamma-glutamyltransferase, EC 2.3.2.2
   L-cysteinylglycine + L-glutamate -> Reduced glutathione + H2O  (cytosol)
   Genes: EUOG_RS22620

12. trypanothione:hydroperoxide oxidoreductase
   N1,N8-Bis(glutathionyl)spermidine + Hydroperoxide <-> H2O + ROH + Trypanothione disulfide  (cytosol)
   Genes: WP_001068682.1

Genes: EUOG_RS22620, WP_001018194.1, EUOG_RS16405, EUOG_RS17920, EUOG_RS03600, EUOG_RS12415, EUOG_RS15935, EUOG_RS12940, WP_000133582.1, EUOG_RS02945, EUOG_RS17545, WP_000611800.1, EUOG_RS02265, WP_001130707.1, EUOG_RS07650, WP_001154183.1, EUOG_RS22230, WP_000160808.1, WP_000593273.1, EUOG_RS00910, WP_000105559.1, EUOG_RS00955, WP_000595090.1, WP_001068682.1

Subsystem: Glutathione metabolism